One subsystem of SRR9206099.asm1 (Gibbons-Lab/2021_microbiome_course_data), a genome-scale metabolic model of an organism or community that the file does not name: 5 reactions and 6 genes.
The model file names no subsystems; reactions are grouped by the subsystem or pathway that their identifiers have in BiGG, VMH, KEGG or MetaCyc, so a group may be only a fragment of its pathway.

1. Acyl-CoA dehydrogenase (butanoyl-CoA), EC 1.3.1.44, 1.3.1.9, 1.3.99.2
   Crotonoyl-CoA + H+ + NADH → Butanoyl-CoA + NAD+  (cytosol)
   Genes: k141_130_16

2. Acyl-CoA dehydrogenase (hexanoyl-CoA), EC 1.3.1.44
   H+ + Trans-Hex-2-enoyl-CoA + NADH ⇌ Hexanoyl-CoA (n-C6:0CoA) + NAD+  (cytosol)
   Genes: k141_130_16

3. Acyl-CoA dehydrogenase (octanoyl-CoA), EC 1.3.99.3
   NAD+ + Octanoyl-CoA (n-C8:0CoA) ⇌ H+ + NADH + Trans-Oct-2-enoyl-CoA  (cytosol)
   Genes: k141_130_16

4. Fatty acid  CoA ligase  tetradecanoate
   ATP + CoA + Tetradecanoate (n-C14:0) → AMP + Diphosphate + Tetradecanoyl-CoA (n-C14:0CoA)  (cytosol)
   Genes: k141_138_45 or k141_14_23 or k141_24_74 or k141_27_14 or k141_79_83

5. Acyl-CoA dehydrogenase (tetradecanoyl-CoA), EC 1.3.99.3
   NAD+ + Tetradecanoyl-CoA (n-C14:0CoA) ⇌ H+ + NADH + Trans-Tetradec-2-enoyl-CoA  (cytosol)
   Genes: k141_130_16

Genes: k141_130_16, k141_138_45, k141_14_23, k141_24_74, k141_27_14, k141_79_83

Subsystem: Fatty Acid Degradation